One subsystem of Path2Models BMID000000142241, a genome-scale metabolic model of Leptospirillum ferriphilum (strain ML-04): 18 reactions and 15 genes.
The model assigns no subsystems; reactions are grouped by the KEGG pathway of their KEGG reaction, so a group may be only a fragment of its pathway. Arrows are two-way because the pipeline did not curate directions.

1. D-glycero-beta-D-manno-heptose-7-phosphate aldose-ketose-isomerase, EC 5.3.1.28
   sedoheptulose 7-phosphate(2-) ⇌ D-glycero-beta-D-manno-heptose 7-phosphate  (intracellular)
   Genes: LFML04_2428
   KEGG R05645

2. ATP:D-glycero-beta-D-manno-heptose 7-phosphate 1-phosphotransferase, EC 2.7.1.167
   H(+) + D-glycero-beta-D-manno-heptose 1,7-bisphosphate + ADP ⇌ D-glycero-beta-D-manno-heptose 7-phosphate + ATP  (intracellular)
   Genes: LFML04_1868
   KEGG R05646

3. D-glycero-beta-D-manno-heptose 1,7-bisphosphate 7-phosphohydrolase, EC 3.1.3.82
   D-glycero-beta-D-manno-heptose 1,7-bisphosphate + H2O ⇌ D-glycero-beta-D-manno-heptose 1-phosphate + phosphate  (intracellular)
   Genes: LFML04_1242
   KEGG R05647

4. ATP:D-glycero-beta-D-manno-heptose 1-phosphate adenylyltransferase, EC 2.7.7.70
   H(+) + D-glycero-beta-D-manno-heptose 1-phosphate + ATP ⇌ diphosphate(3-) + ADP-D-glycero-D-manno-heptose(2-)  (intracellular)
   Genes: LFML04_1868
   KEGG R05644

5. ADP-D-glycero-D-manno-heptose 6-epimerase, EC 5.1.3.20
   ADP-D-glycero-D-manno-heptose(2-) ⇌ ADP-L-glycero-beta-D-manno-heptose  (intracellular)
   Genes: LFML04_1560
   KEGG R05176

6. CTP:3-deoxy-D-manno-octulosonate cytidylyltransferase, EC 2.7.7.38
   H(+) + diphosphate(3-) + CMP-3-deoxy-D-manno-octulosonate ⇌ CTP(3-) + 3-deoxy-D-manno-octulosonate  (intracellular)
   Genes: LFML04_1867
   KEGG R03351

7. 3-Deoxy-D-manno-octulosonate-8-phosphate 8-phosphohydrolase, EC 3.1.3.45
   phosphate + 3-deoxy-D-manno-octulosonate ⇌ 8-phosphonato-3-deoxy-D-manno-oct-2-ulosonate(3-) + H2O  (intracellular)
   Genes: LFML04_1863
   KEGG R03350

8. phosphoenolpyruvate:D-arabinose-5-phosphate C-(1-carboxyvinyl)transferase (phosphate-hydrolysing, 2-carboxy-2-oxoethyl-forming), EC 2.5.1.55, 4.1.2.16
   D-arabinose 5-phosphate + H2O + phosphoenolpyruvate ⇌ 8-phosphonato-3-deoxy-D-manno-oct-2-ulosonate(3-) + phosphate  (intracellular)
   Genes: LFML04_1865
   KEGG R03254

9. R05146, EC 2.3.1.-
   (KDO)2-(lauroyl)-lipid IVA + holo-[acyl-carrier protein] ⇌ a dodecanoyl-[acp] + (KDO)2-lipid IVA  (intracellular)
   Genes: LFML04_1230
   KEGG R05146

10. CMP-3-deoxy-D-manno-oct-2-ulosonate:(KDO)-lipid IVA 3-deoxy-D-manno-oct-2-ulosonate transferase, EC 2.4.99.13
   H(+) + CMP + (KDO)2-lipid IVA ⇌ (KDO)-lipid IVA + CMP-3-deoxy-D-manno-octulosonate  (intracellular)
   Genes: LFML04_1227
   KEGG R05074, R06285

11. CMP-3-deoxy-D-manno-oct-2-ulosonate:lipid IVA 3-deoxy-D-manno-oct-2-ulosonate transferase, EC 2.4.99.12
   H(+) + (KDO)-lipid IVA + CMP ⇌ lipid IVA(4-) + CMP-3-deoxy-D-manno-octulosonate  (intracellular)
   Genes: LFML04_1227
   KEGG R04658

12. ATP:2,3,2',3'-tetrakis(3-hydroxytetradecanoyl)-D-glucosaminyl-beta-D-1,6-glucosaminyl-alpha-phosphate 4-O'-phosphotransferase, EC 2.7.1.130
   H(+) + lipid IVA(4-) + ADP ⇌ lipid A disaccharide + ATP  (intracellular)
   Genes: LFML04_1229
   KEGG R04657

13. (3R)-3-hydroxymyristoyl-[acyl-carrier protein]:UDP-3-O-[(3R)-3-hydroxymyristoyl]-alpha-D-glucosamine N-acetyltransferase, EC 2.3.1.191
   UDP-2,3-bis(3-hydroxytetradecanoyl)-D-glucosamine(2-) + holo-[acyl-carrier protein] ⇌ (3R)-3-Hydroxytetradecanoyl-[acyl-carrier protein] + UDP-3-O-[(3R)-3-hydroxytetradecanoyl]-D-glucosamine(1-)  (intracellular)
   Genes: LFML04_1218
   KEGG R04550

14. (R)-3-Hydroxytetradecanoly-[acyl-carrier-protein]:UDP-N-acetyl-glucosamine 3-O-(3-hydroxytetradecanoyl)transferase, EC 2.3.1.129
   UDP-3-O-[(3R)-3-hydroxytetradecanoyl]-N-acetyl-alpha-D-glucosamine + holo-[acyl-carrier protein] ⇌ (3R)-3-Hydroxytetradecanoyl-[acyl-carrier protein] + UDP-N-acetyl-alpha-D-glucosamine(2-)  (intracellular)
   Genes: LFML04_1220 or LFML04_1291
   KEGG R04567

15. UDP-3-O-[(3R)-3-hydroxymyristoyl]-N-acetylglucosamine amidohydrolase, EC 3.5.1.108
   H2O + UDP-3-O-[(3R)-3-hydroxytetradecanoyl]-N-acetyl-alpha-D-glucosamine ⇌ UDP-3-O-[(3R)-3-hydroxytetradecanoyl]-D-glucosamine(1-) + acetate  (intracellular)
   Genes: LFML04_2479
   KEGG R04587

16. ATP:D-glycero-alpha-D-manno-heptose 7-phosphate 1-phosphotransferase, EC 2.7.1.168
   H(+) + D-glycero-alpha-D-manno-heptose 1,7-bisphosphate + ADP ⇌ ATP + D-glycero-alpha-D-manno-heptose 7-phosphate  (intracellular)
   Genes: LFML04_1771
   KEGG R09770

17. D-glycero-alpha-D-manno-heptose 7-phosphate aldose-ketose-isomerase, EC 5.3.1.28
   sedoheptulose 7-phosphate(2-) ⇌ D-glycero-alpha-D-manno-heptose 7-phosphate  (intracellular)
   Genes: LFML04_2428
   KEGG R09769

18. D-glycero-alpha-D-manno-heptose 1,7-bisphosphate 7-phosphohydrolase, EC 3.1.3.83
   H2O + D-glycero-alpha-D-manno-heptose 1,7-bisphosphate ⇌ D-glycero-alpha-D-manno-heptose 1-phosphate + phosphate  (intracellular)
   Genes: LFML04_1242
   KEGG R09771

Genes: LFML04_1867, LFML04_1863, LFML04_1229, LFML04_2428, LFML04_1242, LFML04_1868, LFML04_1230, LFML04_1227, LFML04_1560, LFML04_1865, LFML04_1218, LFML04_2479, LFML04_1220, LFML04_1291, LFML04_1771

Subsystem: Lipopolysaccharide biosynthesis